PJ (cumbof/muODE): 1,4-dichlorobenzene degradation
Organism: an organism or community that the file does not name
3 reactions and 1 gene.

reaction | equation | compartment | EC | gene rule | PMID
rxn02141_c0: 3-oxoadipate:NAD+ oxidoreductase | H+ + NADH + Maleylacetate → NAD + 3-Oxoadipate | cytosol | 1.3.1.32 | CP102285_1_1276 | -
rxn02142_c0: 3-oxoadipate:NADP+ oxidoreductase | H+ + NADPH + Maleylacetate → NADP + 3-Oxoadipate | cytosol | 1.3.1.32 | CP102285_1_1276 | -
rxn16086_c0: maleylacetate reductase | H+ + NADH + 5-Methylmaleylacetate → NAD + 2-Methyl-3-oxoadipate | cytosol | 1.3.1.32 | CP102285_1_1276 | -